One subsystem of AGORA2 Salmonella enterica subsp enterica serovar Montevideo str ATCC BAA710, a genome-scale metabolic model of Salmonella enterica subsp enterica serovar Montevideo str ATCC BAA710, version 2.01: 19 reactions and 18 genes.

1. D-Fructose 1-Phosphate D-Glyceraldehyde-3-Phosphate-Lyase, EC 4.1.2.13
   D-Fructose 1-phosphate <=> Dihydroxyacetone phosphate + D-Glyceraldehyde  (cytosol)
   Genes: SEEM710_RS30180

2. L-fuculose 1-phosphate aldolase, EC 4.1.2.17
   L-Fuculose 1-phosphate <=> Dihydroxyacetone phosphate + (S)-lactaldehyde  (cytosol)
   Genes: SEEM710_RS29725

3. Rhamnulose-1-phosphate aldolase, EC 4.1.2.19
   L-Rhamnulose 1-phosphate <=> Dihydroxyacetone phosphate + (S)-lactaldehyde  (cytosol)
   Genes: SEEM710_RS34795

4. L-fucose isomerase, EC 5.3.1.25
   L-fucose <=> L-fuculose  (cytosol)
   Genes: SEEM710_RS29735

5. L-fuculokinase, EC 2.7.1.51
   ATP + L-fuculose => ADP + L-Fuculose 1-phosphate + H+  (cytosol)
   Genes: SEEM710_RS29740

6. Hexokinase (D-Mannose:ATP), EC 2.7.1.1, 2.7.1.7
   ATP + D-Mannose => ADP + H+ + D-Mannose 6-phosphate  (cytosol)

7. Mannose-6-Phosphate Isomerase, EC 5.3.1.8
   D-Mannose 6-phosphate <=> D-Fructose 6-phosphate  (cytosol)
   Genes: SEEM710_RS26255 or SEEM710_RS34925 or SEEM710_RS43250

8. mannitol-1-phosphate 5-dehydrogenase, EC 1.1.1.17
   D-Mannitol 1-phosphate + NAD+ <=> D-Fructose 6-phosphate + H+ + NADH  (cytosol)
   Genes: SEEM710_RS33165

9. sorbitol-6-phosphate dehydrogenase, EC 1.1.1.140
   NAD+ + D-Sorbitol 6-phosphate <=> D-Fructose 6-phosphate + H+ + NADH  (cytosol)
   Genes: SEEM710_RS29090

10. Phosphomannomutase, EC 5.4.2.8
   D-Mannose 1-phosphate <=> D-Mannose 6-phosphate  (cytosol)
   Genes: SEEM710_RS26250

11. Mannose-1-Phosphate Guanylyltransferase (GDP), EC 2.7.7.22
   GDP + H+ + D-Mannose 1-phosphate => GDP-alpha-D-mannose(2-) + phosphate  (cytosol)
   Genes: SEEM710_RS26255

12. GDP-D-Mannose Dehydratase, EC 4.2.1.47
   GDP-alpha-D-mannose(2-) => GDP-4-dehydro-6-deoxy-alpha-D-mannose(2-) + H2O  (cytosol)
   Genes: SEEM710_RS26270

13. GDP-L-Fucose Synthase, EC 1.1.1.271
   GDP-4-dehydro-6-deoxy-alpha-D-mannose(2-) + H+ + NADPH => GDP-L-fucose(2-) + NADP+  (cytosol)
   Genes: SEEM710_RS26265

14. Alpha-galactosidase (EC 3.2.1.22)
   H2O + mannotriose (beta-1,4) <=> D-Galactose + Melibiose  (cytosol)
   Genes: SEEM710_RS35920

15. L-rhamnose isomerase, EC 5.3.1.14
   L-Rhamnose <=> L-Rhamnulose  (cytosol)
   Genes: SEEM710_RS34800

16. rhamnulokinase, EC 2.7.1.5
   ATP + L-Rhamnulose => ADP + H+ + L-Rhamnulose 1-phosphate  (cytosol)
   Genes: SEEM710_RS34805

17. D-Sorbitol Dehydrogenase (D-Fructose Producing), EC 1.1.1.14, 1.1.1.15
   NAD+ + D-glucitol => D-Fructose + H+ + NADH  (cytosol)

18. Hexokinase (D-Fructose:ATP), EC 2.7.1.1, 2.7.1.4
   ATP + D-Fructose => ADP + D-Fructose 6-phosphate + H+  (cytosol)
   Genes: SEEM710_RS34905

19. xylose isomerase, EC 5.3.1.5
   D-glucose <=> D-Fructose  (cytosol)
   Genes: SEEM710_RS33050

Genes: SEEM710_RS30180, SEEM710_RS29735, SEEM710_RS29740, SEEM710_RS29725, SEEM710_RS26265, SEEM710_RS26270, SEEM710_RS34905, SEEM710_RS33165, SEEM710_RS26255, SEEM710_RS34925, SEEM710_RS43250, SEEM710_RS35920, SEEM710_RS26250, SEEM710_RS34800, SEEM710_RS34805, SEEM710_RS34795, SEEM710_RS29090, SEEM710_RS33050

Subsystem: Fructose and mannose metabolism